A KEGG organism pathway
Organism: Thauera humireducens SgZ-1 (Prokaryotes > Bacteria > Betaproteobacteria > Thauera)
Derived from the reference map by orthology, which does not show that the pathway is active here.

[Reactions]
Geranylgeranyl diphosphate => Prephytoene diphosphate. 2 Geranylgeranyl diphosphate <=> Diphosphate + Prephytoene diphosphate (R02065, EC 2.5.1.32). Catalysed by 15-cis-phytoene synthase: AC731_005005.
Prephytoene diphosphate => 15-cis-Phytoene. Prephytoene diphosphate <=> Diphosphate + 15-cis-Phytoene (R04218, EC 2.5.1.32). Catalysed by 15-cis-phytoene synthase: AC731_005005.
Prephytoene diphosphate => 15-cis-Phytoene. Prephytoene diphosphate <=> all-trans-Phytoene + Diphosphate (R07270, EC 2.5.1.32). Catalysed by 15-cis-phytoene synthase: AC731_005005.

The pathway described above: Carotenoid biosynthesis - Thauera humireducens SgZ-1
KEGG pathway thu00906
Class: Metabolism > Metabolism of terpenoids and polyketides
